Plasmodium cynomolgi strain B_GCF_000321355.1.faa (wupeng1998/PEAR): Fatty Acid Metabolism
Organism: Plasmodium cynomolgi strain B
4 reactions and 9 genes.
The model file names no subsystems; reactions are grouped by the subsystem or pathway that their identifiers have in BiGG, VMH, KEGG or MetaCyc, so a group may be only a fragment of its pathway.

1. Stearoyl CoA desaturase  n C180CoA   n C181CoA (DESAT18), EC 1.14.19.1
   H+ + NADPH + O2 + Stearoyl-CoA (n-C18:0CoA) => 2 H2O + NADP+ + Octadecenoyl-CoA (n-C18:1CoA)  (cytosol)
   Genes: XP_004222902.1 or (XP_004222902.1 and XP_004223056.1 and XP_004225098.1)

2. Linoleoyl-CoA hydrolase (18:2(9Z,12Z)) (FACOAE1829Z12Z), EC 3.1.2.2
   H2O + Linoleic coenzyme A => CoA + H+ + Linoleic acid (all cis C18:2) n-6  (cytosol)

3. Fatty acid  CoA ligase  tetradecenoate (FACOAL141), EC 6.2.1.3
   ATP + CoA + Tetradecenoate (n-C14:1) => AMP + Diphosphate + Tetradecenoyl-CoA (n-C14:1CoA)  (cytosol)
   Genes: XP_004222762.1 or XP_004223307.1 or XP_004223432.1 or XP_004224144.1 or XP_004225163.1 or XP_004225351.1

4. Long-Chain-Fatty-Acid Coenzyme A Ligase (HMR_0188)
   ATP + CoA + Dodecanoate (n-C12:0) => AMP + Dodecanoyl-CoA (n-C12:0CoA) + Diphosphate  (cytosol)
   Genes: XP_004222762.1 or XP_004223307.1 or XP_004223432.1 or XP_004224144.1 or XP_004225163.1 or XP_004225351.1

Genes: XP_004222902.1, XP_004223056.1, XP_004225098.1, XP_004222762.1, XP_004223307.1, XP_004223432.1, XP_004224144.1, XP_004225163.1, XP_004225351.1